One subsystem of KBase model GCF_000226315.1, a genome-scale metabolic model of Micavibrio aeruginosavorus ARL-13: 3 reactions and 6 genes.
The model file names no subsystems; reactions are grouped by the subsystem or pathway that their identifiers have in BiGG, VMH, KEGG or MetaCyc, so a group may be only a fragment of its pathway.

- NAD + (S)-3-Hydroxybutyryl-CoA <-> NADH + H+ + Acetoacetyl-CoA in the cytosol. (S)-3-Hydroxybutanoyl-CoA:NAD+ oxidoreductase (EC 1.1.1.211, 1.1.1.35), encoded by MICA_RS11340 and MICA_RS04010. KEGG R01975.
- 2 Acetyl-CoA <-> CoA + Acetoacetyl-CoA in the cytosol. Acetyl-CoA:acetyl-CoA C-acetyltransferase (EC 2.3.1.9), encoded by (MICA_RS11350 and MICA_RS03995 and MICA_RS04505) or (MICA_RS11350 and MICA_RS03995 and MICA_RS04505). KEGG R00238.
- Crotonyl-CoA + FADH2 -> FAD + H+ + Butyryl-CoA in the cytosol. Butanoyl-CoA:oxygen 2-oxidoreductase (EC 1.3.3.6, 1.3.8.1, 1.3.99.-), encoded by MICA_RS04150. KEGG R01175.

Subsystem: Fatty Acid Degradation